A KEGG organism pathway
Organism: Borreliella garinii BgVir (Prokaryotes > Bacteria > Spirochaetota > Borreliella)
Derived from the reference map by orthology, which does not show that the pathway is active here.

Reaction sequence 1:
1. Acetyl-CoA <=> Acetyl phosphate. Acetyl-CoA + Orthophosphate <=> CoA + Acetyl phosphate (R00230, EC 2.3.1.8). Catalysed by phosphate acetyltransferase: pta (KK9_0614).
2. Acetyl phosphate <=> Acetate. ATP + Acetate <=> ADP + Acetyl phosphate (R00315, EC 2.7.2.1). Catalysed by acetate kinase: ackA (KK9_0653).

Further reactions:
Phosphoenolpyruvate => Pyruvate. ATP + Pyruvate <=> ADP + Phosphoenolpyruvate (R00200, EC 2.7.1.40). Catalysed by pyruvate kinase: pyk (KK9_0352).
Acetyl phosphate => Acetate. Acetyl phosphate + H2O <=> Acetate + Orthophosphate (R00317, EC 3.6.1.7). Catalysed by acylphosphatase: KK9_2001.
Acetyl-CoA => Acetoacetyl-CoA. 2 Acetyl-CoA <=> CoA + Acetoacetyl-CoA (R00238, EC 2.3.1.9). Catalysed by acetyl-CoA C-acetyltransferase: fadA (KK9_0108).
Phosphoenolpyruvate => Pyruvate. Nucleoside triphosphate + Pyruvate <=> NDP + Phosphoenolpyruvate (R02320, EC 2.7.1.40). Catalysed by pyruvate kinase: pyk.
(S)-Lactate <=> Pyruvate. (S)-Lactate + NAD+ <=> Pyruvate + NADH + H+ (R00703, EC 1.1.1.27). Catalysed by L-lactate dehydrogenase: ldh (KK9_0086).

Name of this pathway: Pyruvate metabolism - Borreliella garinii BgVir
KEGG pathway bgb00620
Class: Metabolism > Carbohydrate metabolism

Modules complete in this genome:
Phosphate acetyltransferase-acetate kinase pathway, acetyl-CoA => acetate (M00579)
